Peptide metabolism in Bacillus cereus VD133
Subsystem of AGORA2 Bacillus cereus VD133, a genome-scale metabolic model of Bacillus cereus VD133, version 2.01. It holds 19 reactions and 10 genes.

- alpha-Amino acid + H2O + NAD+ <=> 2-Oxocarboxylate + NADH + Ammonium in the cytosol. alpha-amino acid:NAD+ oxidoreductase (deaminating), encoded by IIU_RS29375 or WP_000171357.1.
- L-alanyl-L-aspartate + H2O <=> L-alanine + L-aspartate in the cytosol. Hydrolysis of L-alanyl-L-aspartate (EC 3.4.11.23), encoded by (WP_000628415.1 or IIU_RS24430 or IIU_RS20110 or IIU_RS05250) or IIU_RS17890 or (IIU_RS23000 or IIU_RS29555) or IIU_RS09560. MetaNetX MNXR63966.
- L-alanyl-L-glutamine + H2O <=> L-alanine + L-glutamine in the cytosol. Hydrolysis of L-alanyl-L-glutamine (EC 3.4.11.23), encoded by (WP_000628415.1 or IIU_RS05250 or IIU_RS20110 or IIU_RS24430) or IIU_RS17890 or (IIU_RS29555 or IIU_RS23000) or IIU_RS09560. MetaNetX MNXR63967.
- L-alanyl-L-glutamate + H2O <=> L-alanine + L-glutamate in the cytosol. Hydrolysis of L-alanyl-L-glutamate (EC 3.4.11.23), encoded by (IIU_RS05250 or IIU_RS24430 or IIU_RS20110 or WP_000628415.1) or IIU_RS17890 or (IIU_RS23000 or IIU_RS29555) or IIU_RS09560. MetaNetX MNXR46338.
- L-alanylglycine + H2O <=> L-alanine + Glycine in the cytosol. Hydrolysis of L-alanylglycine (EC 3.4.11.23), encoded by (WP_000628415.1 or IIU_RS20110 or IIU_RS24430 or IIU_RS05250) or IIU_RS17890 or (IIU_RS23000 or IIU_RS29555) or IIU_RS09560. MetaNetX MNXR63968.
- L-alanyl-L-histidine + H2O <=> L-alanine + L-histidine in the cytosol. Hydrolysis of L-alanyl-L-histidine (EC 3.4.11.23), encoded by (WP_000628415.1 or IIU_RS05250 or IIU_RS20110 or IIU_RS24430) or IIU_RS17890 or (IIU_RS29555 or IIU_RS23000) or IIU_RS09560. MetaNetX MNXR63969.
- L-alanyl-L-leucine + H2O <=> L-alanine + L-leucine in the cytosol. Hydrolysis of L-alanyl-L-leucine (EC 3.4.11.23), encoded by (WP_000628415.1 or IIU_RS05250 or IIU_RS20110 or IIU_RS24430) or IIU_RS17890 or (IIU_RS23000 or IIU_RS29555) or IIU_RS09560. MetaNetX MNXR14387.
- L-alanyl-L-threonine + H2O <=> L-alanine + L-threonine in the cytosol. Hydrolysis of L-alanyl-L-threonine (EC 3.4.11.23), encoded by (WP_000628415.1 or IIU_RS20110 or IIU_RS24430 or IIU_RS05250) or IIU_RS17890 or (IIU_RS23000 or IIU_RS29555) or IIU_RS09560. MetaNetX MNXR80879.
- H2O + L-methionyl-L-alanine <=> L-alanine + L-methionine in the cytosol. Hydrolysis of L-methionyl-L-alanine (EC 3.4.11.23), encoded by (IIU_RS05250 or IIU_RS24430 or IIU_RS20110 or WP_000628415.1) or IIU_RS17890 or (IIU_RS29555 or IIU_RS23000) or IIU_RS09560. MetaNetX MNXR80876.
- Glycyl-L-methionine + H2O <=> Glycine + L-methionine in the cytosol. Hydrolysis of Glycyl-L-methionine (EC 3.4.11.23), encoded by (WP_000628415.1 or IIU_RS20110 or IIU_RS24430 or IIU_RS05250) or IIU_RS17890 or (IIU_RS23000 or IIU_RS29555) or IIU_RS09560. MetaNetX MNXR63965.
- Glycyl-L-asparagine + H2O <=> L-asparagine + Glycine in the cytosol. Hydrolysis of Glycyl-L-asparagine (EC 3.4.11.23), encoded by (WP_000628415.1 or IIU_RS24430 or IIU_RS20110 or IIU_RS05250) or IIU_RS17890 or (IIU_RS23000 or IIU_RS29555) or IIU_RS09560. MetaNetX MNXR63971.
- Glycyl-L-aspartate + H2O <=> L-aspartate + Glycine in the cytosol. Hydrolysis of Glycyl-L-aspartate (EC 3.4.11.23), encoded by (IIU_RS20110 or IIU_RS24430 or IIU_RS05250 or WP_000628415.1) or IIU_RS17890 or (IIU_RS23000 or IIU_RS29555) or IIU_RS09560. MetaNetX MNXR63975.
- Glycyl-L-glutamine + H2O <=> L-glutamine + Glycine in the cytosol. Hydrolysis of Glycyl-L-glutamine (EC 3.4.11.23), encoded by (IIU_RS20110 or IIU_RS24430 or IIU_RS05250 or WP_000628415.1) or IIU_RS17890 or (IIU_RS29555 or IIU_RS23000) or IIU_RS09560. MetaNetX MNXR63972.
- Glycyl-L-glutamate + H2O <=> L-glutamate + Glycine in the cytosol. Hydrolysis of Glycyl-L-glutamate (EC 3.4.11.23), encoded by (IIU_RS05250 or IIU_RS20110 or IIU_RS24430 or WP_000628415.1) or IIU_RS17890 or (IIU_RS29555 or IIU_RS23000) or IIU_RS09560. MetaNetX MNXR63973.
- Glycylleucine + H2O <=> Glycine + L-leucine in the cytosol. Hydrolysis of Glycylleucine (EC 3.4.11.2), encoded by (WP_000628415.1 or IIU_RS05250 or IIU_RS24430 or IIU_RS20110) or IIU_RS17890 or (IIU_RS29555 or IIU_RS23000) or IIU_RS09560. MetaNetX MNXR100349.
- Glycylphenylalanine + H2O <=> Glycine + L-phenylalanine in the cytosol. Hydrolysis of Glycylphenylalanine (EC 3.4.11.2), encoded by (IIU_RS20110 or IIU_RS24430 or IIU_RS05250 or WP_000628415.1) or IIU_RS17890 or (IIU_RS29555 or IIU_RS23000) or IIU_RS09560. MetaNetX MNXR100357.
- Glycylproline + H2O <=> Glycine + L-proline in the cytosol. Hydrolysis of Prolylglycine (EC 3.4.13.18), encoded by (WP_000628415.1 or IIU_RS20110 or IIU_RS24430 or IIU_RS05250) or IIU_RS17890 or (IIU_RS23000 or IIU_RS29555) or IIU_RS09560. MetaNetX MNXR100360.
- Glycyl-L-tyrosine + H2O <=> Glycine + L-tyrosine in the cytosol. Hydrolysis of Glycyl-L-tyrosine (EC 3.4.11.23), encoded by (WP_000628415.1 or IIU_RS20110 or IIU_RS24430 or IIU_RS05250) or IIU_RS17890 or (IIU_RS23000 or IIU_RS29555) or IIU_RS09560. MetaNetX MNXR29607.
- Gly-Cys + H2O => L-cysteine + Glycine in the cytosol. Gly-Cys aminopeptidase, encoded by (WP_000628415.1 or IIU_RS20110 or IIU_RS24430 or IIU_RS05250) or IIU_RS17890 or (IIU_RS23000 or IIU_RS29555) or IIU_RS09560. MetaNetX MNXR29604.

Genes: IIU_RS29375, WP_000171357.1, WP_000628415.1, IIU_RS24430, IIU_RS20110, IIU_RS05250, IIU_RS17890, IIU_RS23000, IIU_RS29555, IIU_RS09560